modelSCE_EST (edkerk/pcSecYeastSpecies): Transport (part 38 of 50)
Organism: Saccharomyces cerevisiae S288C
9745 reactions and 290 genes.
The model file names no subsystems; reactions are grouped by the subsystem or pathway that their identifiers have in BiGG, VMH, KEGG or MetaCyc, so a group may be only a fragment of its pathway.

reaction | equation | compartment | EC | gene rule | PMID
YOR040W_importing_m: Importing YOR040W into m | YOR040W_peptide [cytoplasm] => YOR040W_peptide [mitochondrion] | several | - | - | -
YOR040W_subunit_export_m: export YOR040W subunit from m | YOR040W_subunit [mitochondrion] => YOR040W_subunit [cytoplasm] | several | - | - | -
YOR065W_importing_m: Importing YOR065W into m | YOR065W_peptide [cytoplasm] => YOR065W_peptide [mitochondrion] | several | - | - | -
YOR065W_subunit_export_m: export YOR065W subunit from m | YOR065W_subunit [mitochondrion] => YOR065W_subunit [cytoplasm] | several | - | - | -
YOR067C_Post_translation_PSTA_sec_BIP_NEFS_complex | 14 H2O [cytoplasm] + 14 ATP [cytoplasm] + YOR067C_translocate_3 [cytoplasm] => 14 H+ [cytoplasm] + 14 phosphate [cytoplasm] + 14 ADP [cytoplasm] + YOR067C [endoplasmic reticulum] | several | - | - | -
YOR067C_ERADM_sec_Sbh1p_Sss1p_Ssh1p_Cdc48p_Ubx2p_Ufd1p_Npl4p_complex | 8 Ubiquitin_for_Transfer [cytoplasm] + YOR067C_misf_G5 [endoplasmic reticulum] => 8 Ubiquitin [cytoplasm] + YOR067C_misf_G6 [cytoplasm] | several | - | - | -
YOR067C_COPII_ERGL_sec_Sec13p_Sec31p_Sec16p_Sed4p_Sec5p_Sec17p_complex: YOR067C_COPII_common_ERGLA_Sec12p_Sar1p_Sec23p_Sec24p_Erv29p COPII formation | YOR067C_COP_coated [endoplasmic reticulum] => YOR067C_COP_coated [cytoplasm] | several | - | - | -
YOR067C_COPII_ERGL_sec_Ypt1p_Uso1p_bug1p_Bet3p_Bet5p_Trs20p_Trs23p_Trs31p_Trs33p_complex: YOR067C_COPII_common_ERGLA_Ypt1p_Uso1p_bug1p_Bet3p_Bet5p_Trs20p_Trs23p_Trs31p_Trs33p COPII fusion | H2O [cytoplasm] + GTP [cytoplasm] + YOR067C_COP_coated [cytoplasm] => H+ [cytoplasm] + phosphate [cytoplasm] + GDP [cytoplasm] + YOR067C [Golgi] | several | - | - | -
YOR067C_GLER_COPI_formation_sec_Arf1p_Gea1p_Gea2p_Rer1p_Erd2p_Cop1p_Sec26p_Sec27p_Sec21p_Ret2p_Sec28p_Ret3p_complex: YOR067C mature GLER COPI formation Arf1p Gea1p Gea2p Rer1p Erd2p Cop1p Sec26p Sec27p Sec21p Ret2p Sec28p Ret3p | 2 H2O [cytoplasm] + 2 GTP [cytoplasm] + YOR067C_mature [Golgi] => 2 H+ [cytoplasm] + 2 phosphate [cytoplasm] + 2 GDP [cytoplasm] + YOR067C_mature_COPI_G1 [cytoplasm] | several | - | - | -
YOR067C_GLER_COPI_uncoating_and_fission_sec_Rer1p_Ret2p_Cop1p_Sec27p_Sec21p_Bet1p_complex: YOR067C mature GLER COPI uncoating and fission Rer1p Ret2p Cop1p Sec27p Sec21p Bet1p | YOR067C_mature_COPI_G1 [cytoplasm] => YOR067C_mature [endoplasmic reticulum] | several | - | - | -
YOR067C_GLER3_Final_demand: YOR067C_mature_GLER3_final demand | YOR067C_mature [endoplasmic reticulum] => YOR067C_folding [endoplasmic reticulum membrane] | several | - | - | -
r_4321_fwd_complex_formation | YOR067C_folding [endoplasmic reticulum membrane] => r_4321_fwd_complex [cytoplasm] | several | - | - | -
r_4321_rvs_complex_formation | YOR067C_folding [endoplasmic reticulum membrane] => r_4321_rvs_complex [cytoplasm] | several | - | - | -
r_4689_complex_formation | YOR067C_folding [endoplasmic reticulum membrane] => r_4689_complex [cytoplasm] | several | - | - | -
YOR071C_Post_translation_PSTA_sec_BIP_NEFS_complex | 15 H2O [cytoplasm] + 15 ATP [cytoplasm] + YOR071C_translocate_3 [cytoplasm] => 15 H+ [cytoplasm] + 15 phosphate [cytoplasm] + 15 ADP [cytoplasm] + YOR071C [endoplasmic reticulum] | several | - | - | -
YOR071C_ERADL_sec_Sbh1p_Sss1p_Ssh1p_Cdc48p_Ubx2p_Ufd1p_Npl4p_complex: YOR071C_Survaliancecplx formation of misfoled protein_Yos9p_Hrd1p_Hrd3p | 8 Ubiquitin_for_Transfer [cytoplasm] + YOR071C_misf_G5 [endoplasmic reticulum] => 8 Ubiquitin [cytoplasm] + YOR071C_misf_G6 [cytoplasm] | several | - | - | -
YOR071C_COPII_ERGL_sec_Sec13p_Sec31p_Sec16p_Sed4p_Sec5p_Sec17p_complex: YOR071C_COPII_common_ERGLA_Sec12p_Sar1p_Sec23p_Sec24p_Erv29p COPII formation | YOR071C_COP_coated [endoplasmic reticulum] => YOR071C_COP_coated [cytoplasm] | several | - | - | -
YOR071C_COPII_ERGL_sec_Ypt1p_Uso1p_bug1p_Bet3p_Bet5p_Trs20p_Trs23p_Trs31p_Trs33p_complex: YOR071C_COPII_common_ERGLA_Ypt1p_Uso1p_bug1p_Bet3p_Bet5p_Trs20p_Trs23p_Trs31p_Trs33p COPII fusion | H2O [cytoplasm] + GTP [cytoplasm] + YOR071C_COP_coated [cytoplasm] => H+ [cytoplasm] + phosphate [cytoplasm] + GDP [cytoplasm] + YOR071C [Golgi] | several | - | - | -
YOR071C_LDSV_sec_Arf1p_Sec3p_Sec5p_Sec6p_Sec8p_Sec10p_Sec15p_Exo70p_Exo84p_Sec4p_Chc1p_Clc1p_complex: YOR071C mature LDSV Arf1p Sec3p Sec5p Sec6p Sec8p Sec10p Sec15p Exo70p Exo84p Sec4p Chc1p Clc1p | H2O [cytoplasm] + GTP [cytoplasm] + YOR071C_mature [Golgi] => H+ [cytoplasm] + phosphate [cytoplasm] + GDP [cytoplasm] + YOR071C_folding [cell envelope] | several | - | - | -
r_1270_2_complex_formation | YOR071C_folding [cell envelope] => r_1270_2_complex [cytoplasm] | several | - | - | -
YOR074C_importing_n: Importing YOR074C into n | YOR074C_peptide [cytoplasm] => YOR074C_peptide [nucleus] | several | - | - | -
YOR074C_subunit_export_n: export YOR074C subunit from n | YOR074C_subunit [nucleus] => YOR074C_subunit [cytoplasm] | several | - | - | -
YOR081C_Post_translation_PSTA_sec_BIP_NEFS_complex | 19 H2O [cytoplasm] + 19 ATP [cytoplasm] + YOR081C_translocate_3 [cytoplasm] => 19 H+ [cytoplasm] + 19 phosphate [cytoplasm] + 19 ADP [cytoplasm] + YOR081C [endoplasmic reticulum] | several | - | - | -
YOR081C_ERADL_sec_Sbh1p_Sss1p_Ssh1p_Cdc48p_Ubx2p_Ufd1p_Npl4p_complex: YOR081C_M9_Survaliancecplx formation of misfoled protein_Yos9p_Hrd1p_Hrd3p | 8 Ubiquitin_for_Transfer [cytoplasm] + YOR081C_M9_misf_G5 [endoplasmic reticulum] => 8 Ubiquitin [cytoplasm] + YOR081C_M9_misf_G6 [cytoplasm] | several | - | - | -
YOR081C_ERAD7A_sec_Dsk2p_Rad23p_Png1p_Uba1p_complex: YOR081C M9 ERAD sec Dsk2p Rad23p Png1p Uba1p complex | YOR081C_M9_misf_G6 [cytoplasm] => 20 N-acetyl-alpha-D-glucosamine 1-phosphate [cytoplasm] + 70 D-mannose [endoplasmic reticulum] + YOR081C_misfolding [cytoplasm] | several | - | - | -
YOR081C_COPII_ERGL_sec_Sec13p_Sec31p_Sec16p_Sed4p_Sec5p_Sec17p_complex: YOR081C_M8_COPII_common_ERGLA_Sec12p_Sar1p_Sec23p_Sec24p_Erv29p COPII formation | YOR081C_M8_COP_coated [endoplasmic reticulum] => YOR081C_M8_COP_coated [cytoplasm] | several | - | - | -
YOR081C_COPII_ERGL_sec_Ypt1p_Uso1p_bug1p_Bet3p_Bet5p_Trs20p_Trs23p_Trs31p_Trs33p_complex: YOR081C_M8_COPII_common_ERGLA_Ypt1p_Uso1p_bug1p_Bet3p_Bet5p_Trs20p_Trs23p_Trs31p_Trs33p COPII fusion | H2O [cytoplasm] + GTP [cytoplasm] + YOR081C_M8_COP_coated [cytoplasm] => H+ [cytoplasm] + phosphate [cytoplasm] + GDP [cytoplasm] + YOR081C_M8 [Golgi] | several | - | - | -
YOR081C_transportFromGolgiToOthercompartment: YOR081C M8 GNG G4 mature transportFromGolgiToOthercompartment | YOR081C_M8_GNG_G4_mature [Golgi] => YOR081C_folding [cytoplasm] | several | - | - | -
YOR095C_importing_n: Importing YOR095C into n | YOR095C_peptide [cytoplasm] => YOR095C_peptide [nucleus] | several | - | - | -
YOR095C_subunit_export_n: export YOR095C subunit from n | YOR095C_subunit [nucleus] => YOR095C_subunit [cytoplasm] | several | - | - | -
YOR099W_co_translation_TC_sec_SPC_complex: YOR099W Signal peptidase | H2O [cytoplasm] + YOR099W_translocate_3 [cytoplasm] => YOR099W [endoplasmic reticulum] + YOR099W_sp [endoplasmic reticulum] | several | - | - | -
YOR099W_export_sp_to_c: YOR099W_export sp to cytosol | YOR099W_sp [endoplasmic reticulum] => YOR099W_sp [cytoplasm] | several | - | - | -
YOR099W_ERADL_sec_Sbh1p_Sss1p_Ssh1p_Cdc48p_Ubx2p_Ufd1p_Npl4p_complex: YOR099W_M9_Survaliancecplx formation of misfoled protein_Yos9p_Hrd1p_Hrd3p | 8 Ubiquitin_for_Transfer [cytoplasm] + YOR099W_M9_misf_G5 [endoplasmic reticulum] => 8 Ubiquitin [cytoplasm] + YOR099W_M9_misf_G6 [cytoplasm] | several | - | - | -
YOR099W_ERAD7A_sec_Dsk2p_Rad23p_Png1p_Uba1p_complex: YOR099W M9 ERAD sec Dsk2p Rad23p Png1p Uba1p complex | YOR099W_M9_misf_G6 [cytoplasm] => 2 N-acetyl-alpha-D-glucosamine 1-phosphate [cytoplasm] + 7 D-mannose [endoplasmic reticulum] + YOR099W_misfolding [cytoplasm] | several | - | - | -
YOR099W_COPII_ERGL_sec_Sec13p_Sec31p_Sec16p_Sed4p_Sec5p_Sec17p_complex: YOR099W_M8_COPII_common_ERGLA_Sec12p_Sar1p_Sec23p_Sec24p_Erv29p COPII formation | YOR099W_M8_COP_coated [endoplasmic reticulum] => YOR099W_M8_COP_coated [cytoplasm] | several | - | - | -
YOR099W_COPII_ERGL_sec_Ypt1p_Uso1p_bug1p_Bet3p_Bet5p_Trs20p_Trs23p_Trs31p_Trs33p_complex: YOR099W_M8_COPII_common_ERGLA_Ypt1p_Uso1p_bug1p_Bet3p_Bet5p_Trs20p_Trs23p_Trs31p_Trs33p COPII fusion | H2O [cytoplasm] + GTP [cytoplasm] + YOR099W_M8_COP_coated [cytoplasm] => H+ [cytoplasm] + phosphate [cytoplasm] + GDP [cytoplasm] + YOR099W_M8 [Golgi] | several | - | - | -
YOR099W_transportFromGolgiToOthercompartment: YOR099W M8 GNG G4 mature transportFromGolgiToOthercompartment | YOR099W_M8_GNG_G4_mature [Golgi] => YOR099W_folding [Golgi membrane] | several | - | - | -
r_0192_7_complex_formation | YOR099W_folding [Golgi membrane] => r_0192_7_complex [cytoplasm] | several | - | - | -
YOR100C_importing_m: Importing YOR100C into m | YOR100C_peptide [cytoplasm] => YOR100C_peptide [mitochondrion] | several | - | - | -
YOR100C_subunit_export_m: export YOR100C subunit from m | YOR100C_subunit [mitochondrion] => YOR100C_subunit [cytoplasm] | several | - | - | -
YOR108W_importing_m: Importing YOR108W into m | YOR108W_peptide [cytoplasm] => YOR108W_peptide [mitochondrion] | several | - | - | -
YOR108W_subunit_export_m: export YOR108W subunit from m | YOR108W_subunit [mitochondrion] => YOR108W_subunit [cytoplasm] | several | - | - | -
YOR125C_importing_m: Importing YOR125C into m | YOR125C_peptide [cytoplasm] => YOR125C_peptide [mitochondrion] | several | - | - | -
YOR125C_subunit_export_m: export YOR125C subunit from m | YOR125C_subunit [mitochondrion] => YOR125C_subunit [cytoplasm] | several | - | - | -
YOR130C_importing_m: Importing YOR130C into m | YOR130C_peptide [cytoplasm] => YOR130C_peptide [mitochondrion] | several | - | - | -
YOR130C_subunit_export_m: export YOR130C subunit from m | YOR130C_subunit [mitochondrion] => YOR130C_subunit [cytoplasm] | several | - | - | -
YOR136W_importing_m: Importing YOR136W into m | YOR136W_peptide [cytoplasm] => YOR136W_peptide [mitochondrion] | several | - | - | -
YOR136W_subunit_export_m: export YOR136W subunit from m | YOR136W_subunit [mitochondrion] => YOR136W_subunit [cytoplasm] | several | - | - | -
YOR142W_importing_m: Importing YOR142W into m | YOR142W_peptide [cytoplasm] => YOR142W_peptide [mitochondrion] | several | - | - | -
YOR142W_subunit_export_m: export YOR142W subunit from m | YOR142W_subunit [mitochondrion] => YOR142W_subunit [cytoplasm] | several | - | - | -
YOR149C_co_translation_TC_sec_SPC_complex: YOR149C Signal peptidase | H2O [cytoplasm] + YOR149C_translocate_3 [cytoplasm] => YOR149C [endoplasmic reticulum] + YOR149C_sp [endoplasmic reticulum] | several | - | - | -
YOR149C_export_sp_to_c: YOR149C_export sp to cytosol | YOR149C_sp [endoplasmic reticulum] => YOR149C_sp [cytoplasm] | several | - | - | -
YOR149C_GPIRII_sec_Bst1p_complex: YOR149C_GPI_removes the acyl chain from the inositol_Bst1p | YOR149C_GPI_G1 [endoplasmic reticulum] => palmitate [endoplasmic reticulum membrane] + YOR149C_GPI_G2 [endoplasmic reticulum] | several | - | - | -
YOR149C_ERADM_sec_Sbh1p_Sss1p_Ssh1p_Cdc48p_Ubx2p_Ufd1p_Npl4p_complex: YOR149C GPI G6 M9 ERADM sec Sbh1p Sss1p Ssh1p Cdc48p Ubx2p Ufd1p Npl4p complex | 8 Ubiquitin_for_Transfer [cytoplasm] + YOR149C_GPI_G6_M9_misf_G5 [endoplasmic reticulum] => 8 Ubiquitin [cytoplasm] + YOR149C_GPI_G6_M9_misf_G6 [cytoplasm] | several | - | - | -
YOR149C_ERAD7A_sec_Dsk2p_Rad23p_Png1p_Uba1p_complex: YOR149C GPI G6 M9 ERAD sec Dsk2p Rad23p Png1p Uba1p complex | YOR149C_GPI_G6_M9_misf_G6 [cytoplasm] => 4 N-acetyl-alpha-D-glucosamine 1-phosphate [cytoplasm] + 14 D-mannose [endoplasmic reticulum] + YOR149C_misfolding [cytoplasm] | several | - | - | -
YOR149C_COPII_ERGL_sec_Sec13p_Sec31p_Sec16p_Sed4p_Sec5p_Sec17p_complex: YOR149C_GPI_G6_M8_COPII_GPI_ERGLB_Sec13p_Sec31p_Sec16p_Sed4p_Sec5p_Sec17p COPII formation | YOR149C_GPI_G6_M8_GPI_G1_COP [endoplasmic reticulum] => YOR149C_GPI_G6_M8_GPI_G2_COP [cytoplasm] | several | - | - | -
YOR149C_COPII_ERGL_sec_Ypt1p_Uso1p_bug1p_Bet3p_Bet5p_Trs20p_Trs23p_Trs31p_Trs33p_complex: YOR149C_GPI_G6_M8_COPII_GPI_ERGLB_Ypt1p_Uso1p_bug1p_Bet3p_Bet5p_Trs20p_Trs23p_Trs31p_Trs33p COPII fusion | H2O [cytoplasm] + GTP [cytoplasm] + YOR149C_GPI_G6_M8_GPI_G2_COP [cytoplasm] => H+ [cytoplasm] + phosphate [cytoplasm] + GDP [cytoplasm] + YOR149C_GPI_G6_M8 [Golgi] | several | - | - | -
YOR149C_GLER_COPI_formation_sec_Arf1p_Gea1p_Gea2p_Rer1p_Erd2p_Cop1p_Sec26p_Sec27p_Sec21p_Ret2p_Sec28p_Ret3p_complex: YOR149C GPI G6 M8 GNG G4 mature GLER COPI formation Arf1p Gea1p Gea2p Rer1p Erd2p Cop1p Sec26p Sec27p Sec21p Ret2p Sec28p Ret3p | 2 H2O [cytoplasm] + 2 GTP [cytoplasm] + YOR149C_GPI_G6_M8_GNG_G4_mature [Golgi] => 2 H+ [cytoplasm] + 2 phosphate [cytoplasm] + 2 GDP [cytoplasm] + YOR149C_GPI_G6_M8_GNG_G4_mature_COPI_G1 [cytoplasm] | several | - | - | -
YOR149C_GLER_COPI_uncoating_and_fission_sec_Rer1p_Ret2p_Cop1p_Sec27p_Sec21p_Bet1p_complex: YOR149C GPI G6 M8 GNG G4 mature GLER COPI uncoating and fission Rer1p Ret2p Cop1p Sec27p Sec21p Bet1p | YOR149C_GPI_G6_M8_GNG_G4_mature_COPI_G1 [cytoplasm] => YOR149C_mature [endoplasmic reticulum] | several | - | - | -
YOR149C_GLER3_Final_demand: YOR149C_GPI_G6_M8_GNG_G4_mature_GLER3_final demand | YOR149C_mature [endoplasmic reticulum] => YOR149C_folding [endoplasmic reticulum membrane] | several | - | - | -
r_4322_fwd_complex_formation | YOR149C_folding [endoplasmic reticulum membrane] => r_4322_fwd_complex [cytoplasm] | several | - | - | -
r_4322_rvs_complex_formation | YOR149C_folding [endoplasmic reticulum membrane] => r_4322_rvs_complex [cytoplasm] | several | - | - | -
r_4708_complex_formation | YOR149C_folding [endoplasmic reticulum membrane] => r_4708_complex [cytoplasm] | several | - | - | -
YOR161C_Post_translation_PSTA_sec_BIP_NEFS_complex | 14 H2O [cytoplasm] + 14 ATP [cytoplasm] + YOR161C_translocate_3 [cytoplasm] => 14 H+ [cytoplasm] + 14 phosphate [cytoplasm] + 14 ADP [cytoplasm] + YOR161C [endoplasmic reticulum] | several | - | - | -
YOR161C_ERADL_sec_Sbh1p_Sss1p_Ssh1p_Cdc48p_Ubx2p_Ufd1p_Npl4p_complex: YOR161C_M9_Survaliancecplx formation of misfoled protein_Yos9p_Hrd1p_Hrd3p | 8 Ubiquitin_for_Transfer [cytoplasm] + YOR161C_M9_misf_G5 [endoplasmic reticulum] => 8 Ubiquitin [cytoplasm] + YOR161C_M9_misf_G6 [cytoplasm] | several | - | - | -
YOR161C_ERAD7A_sec_Dsk2p_Rad23p_Png1p_Uba1p_complex: YOR161C M9 ERAD sec Dsk2p Rad23p Png1p Uba1p complex | YOR161C_M9_misf_G6 [cytoplasm] => 2 N-acetyl-alpha-D-glucosamine 1-phosphate [cytoplasm] + 7 D-mannose [endoplasmic reticulum] + YOR161C_misfolding [cytoplasm] | several | - | - | -
YOR161C_COPII_ERGL_sec_Sec13p_Sec31p_Sec16p_Sed4p_Sec5p_Sec17p_complex: YOR161C_M8_COPII_common_ERGLA_Sec12p_Sar1p_Sec23p_Sec24p_Erv29p COPII formation | YOR161C_M8_COP_coated [endoplasmic reticulum] => YOR161C_M8_COP_coated [cytoplasm] | several | - | - | -
YOR161C_COPII_ERGL_sec_Ypt1p_Uso1p_bug1p_Bet3p_Bet5p_Trs20p_Trs23p_Trs31p_Trs33p_complex: YOR161C_M8_COPII_common_ERGLA_Ypt1p_Uso1p_bug1p_Bet3p_Bet5p_Trs20p_Trs23p_Trs31p_Trs33p COPII fusion | H2O [cytoplasm] + GTP [cytoplasm] + YOR161C_M8_COP_coated [cytoplasm] => H+ [cytoplasm] + phosphate [cytoplasm] + GDP [cytoplasm] + YOR161C_M8 [Golgi] | several | - | - | -
YOR161C_LDSV_sec_Arf1p_Sec3p_Sec5p_Sec6p_Sec8p_Sec10p_Sec15p_Exo70p_Exo84p_Sec4p_Chc1p_Clc1p_complex: YOR161C M8 GNG G4 mature LDSV Arf1p Sec3p Sec5p Sec6p Sec8p Sec10p Sec15p Exo70p Exo84p Sec4p Chc1p Clc1p | H2O [cytoplasm] + GTP [cytoplasm] + YOR161C_M8_GNG_G4_mature [Golgi] => H+ [cytoplasm] + phosphate [cytoplasm] + GDP [cytoplasm] + YOR161C_folding [cell envelope] | several | - | - | -
r_1684_2_fwd_complex_formation | YOR161C_folding [cell envelope] => r_1684_2_fwd_complex [cytoplasm] | several | - | - | -
r_1684_2_rvs_complex_formation | YOR161C_folding [cell envelope] => r_1684_2_rvs_complex [cytoplasm] | several | - | - | -
r_4332_fwd_complex_formation | YOR161C_folding [cell envelope] => r_4332_fwd_complex [cytoplasm] | several | - | - | -
r_4332_rvs_complex_formation | YOR161C_folding [cell envelope] => r_4332_rvs_complex [cytoplasm] | several | - | - | -
YOR171C_Post_translation_PSTA_sec_BIP_NEFS_complex | 16 H2O [cytoplasm] + 16 ATP [cytoplasm] + YOR171C_translocate_3 [cytoplasm] => 16 H+ [cytoplasm] + 16 phosphate [cytoplasm] + 16 ADP [cytoplasm] + YOR171C [endoplasmic reticulum] | several | - | - | -
YOR171C_ERADL_sec_Sbh1p_Sss1p_Ssh1p_Cdc48p_Ubx2p_Ufd1p_Npl4p_complex: YOR171C_Survaliancecplx formation of misfoled protein_Yos9p_Hrd1p_Hrd3p | 8 Ubiquitin_for_Transfer [cytoplasm] + YOR171C_misf_G5 [endoplasmic reticulum] => 8 Ubiquitin [cytoplasm] + YOR171C_misf_G6 [cytoplasm] | several | - | - | -
YOR171C_COPII_ERGL_sec_Sec13p_Sec31p_Sec16p_Sed4p_Sec5p_Sec17p_complex: YOR171C_COPII_common_ERGLA_Sec12p_Sar1p_Sec23p_Sec24p_Erv29p COPII formation | YOR171C_COP_coated [endoplasmic reticulum] => YOR171C_COP_coated [cytoplasm] | several | - | - | -
YOR171C_COPII_ERGL_sec_Ypt1p_Uso1p_bug1p_Bet3p_Bet5p_Trs20p_Trs23p_Trs31p_Trs33p_complex: YOR171C_COPII_common_ERGLA_Ypt1p_Uso1p_bug1p_Bet3p_Bet5p_Trs20p_Trs23p_Trs31p_Trs33p COPII fusion | H2O [cytoplasm] + GTP [cytoplasm] + YOR171C_COP_coated [cytoplasm] => H+ [cytoplasm] + phosphate [cytoplasm] + GDP [cytoplasm] + YOR171C [Golgi] | several | - | - | -
YOR171C_LDSV_sec_Arf1p_Sec3p_Sec5p_Sec6p_Sec8p_Sec10p_Sec15p_Exo70p_Exo84p_Sec4p_Chc1p_Clc1p_complex: YOR171C mature LDSV Arf1p Sec3p Sec5p Sec6p Sec8p Sec10p Sec15p Exo70p Exo84p Sec4p Chc1p Clc1p | H2O [cytoplasm] + GTP [cytoplasm] + YOR171C_mature [Golgi] => H+ [cytoplasm] + phosphate [cytoplasm] + GDP [cytoplasm] + YOR171C_folding [cell envelope] | several | - | - | -
r_1006_2_complex_formation | YOR171C_folding [cell envelope] => r_1006_2_complex [cytoplasm] | several | - | - | -
r_1007_2_complex_formation | YOR171C_folding [cell envelope] => r_1007_2_complex [cytoplasm] | several | - | - | -
YOR175C_Post_translation_PSTA_sec_BIP_NEFS_complex | 16 H2O [cytoplasm] + 16 ATP [cytoplasm] + YOR175C_translocate_3 [cytoplasm] => 16 H+ [cytoplasm] + 16 phosphate [cytoplasm] + 16 ADP [cytoplasm] + YOR175C [endoplasmic reticulum] | several | - | - | -
YOR175C_ERADM_sec_Sbh1p_Sss1p_Ssh1p_Cdc48p_Ubx2p_Ufd1p_Npl4p_complex | 8 Ubiquitin_for_Transfer [cytoplasm] + YOR175C_misf_G5 [endoplasmic reticulum] => 8 Ubiquitin [cytoplasm] + YOR175C_misf_G6 [cytoplasm] | several | - | - | -
YOR175C_COPII_ERGL_sec_Sec13p_Sec31p_Sec16p_Sed4p_Sec5p_Sec17p_complex: YOR175C_COPII_common_ERGLA_Sec12p_Sar1p_Sec23p_Sec24p_Erv29p COPII formation | YOR175C_COP_coated [endoplasmic reticulum] => YOR175C_COP_coated [cytoplasm] | several | - | - | -
YOR175C_COPII_ERGL_sec_Ypt1p_Uso1p_bug1p_Bet3p_Bet5p_Trs20p_Trs23p_Trs31p_Trs33p_complex: YOR175C_COPII_common_ERGLA_Ypt1p_Uso1p_bug1p_Bet3p_Bet5p_Trs20p_Trs23p_Trs31p_Trs33p COPII fusion | H2O [cytoplasm] + GTP [cytoplasm] + YOR175C_COP_coated [cytoplasm] => H+ [cytoplasm] + phosphate [cytoplasm] + GDP [cytoplasm] + YOR175C [Golgi] | several | - | - | -
YOR175C_GLER_COPI_formation_sec_Arf1p_Gea1p_Gea2p_Rer1p_Erd2p_Cop1p_Sec26p_Sec27p_Sec21p_Ret2p_Sec28p_Ret3p_complex: YOR175C mature GLER COPI formation Arf1p Gea1p Gea2p Rer1p Erd2p Cop1p Sec26p Sec27p Sec21p Ret2p Sec28p Ret3p | 2 H2O [cytoplasm] + 2 GTP [cytoplasm] + YOR175C_mature [Golgi] => 2 H+ [cytoplasm] + 2 phosphate [cytoplasm] + 2 GDP [cytoplasm] + YOR175C_mature_COPI_G1 [cytoplasm] | several | - | - | -
YOR175C_GLER_COPI_uncoating_and_fission_sec_Rer1p_Ret2p_Cop1p_Sec27p_Sec21p_Bet1p_complex: YOR175C mature GLER COPI uncoating and fission Rer1p Ret2p Cop1p Sec27p Sec21p Bet1p | YOR175C_mature_COPI_G1 [cytoplasm] => YOR175C_mature [endoplasmic reticulum] | several | - | - | -
YOR175C_GLER3_Final_demand: YOR175C_mature_GLER3_final demand | YOR175C_mature [endoplasmic reticulum] => YOR175C_folding [endoplasmic reticulum membrane] | several | - | - | -
r_2332_complex_formation | YOR175C_folding [endoplasmic reticulum membrane] => r_2332_complex [cytoplasm] | several | - | - | -
r_2333_2_complex_formation | YOR175C_folding [endoplasmic reticulum membrane] => r_2333_2_complex [cytoplasm] | several | - | - | -
r_2334_complex_formation | YOR175C_folding [endoplasmic reticulum membrane] => r_2334_complex [cytoplasm] | several | - | - | -
r_2335_2_complex_formation | YOR175C_folding [endoplasmic reticulum membrane] => r_2335_2_complex [cytoplasm] | several | - | - | -
r_2336_complex_formation | YOR175C_folding [endoplasmic reticulum membrane] => r_2336_complex [cytoplasm] | several | - | - | -
r_2337_2_complex_formation | YOR175C_folding [endoplasmic reticulum membrane] => r_2337_2_complex [cytoplasm] | several | - | - | -
r_2338_complex_formation | YOR175C_folding [endoplasmic reticulum membrane] => r_2338_complex [cytoplasm] | several | - | - | -
r_2339_2_complex_formation | YOR175C_folding [endoplasmic reticulum membrane] => r_2339_2_complex [cytoplasm] | several | - | - | -
YOR176W_importing_m: Importing YOR176W into m | YOR176W_peptide [cytoplasm] => YOR176W_peptide [mitochondrion] | several | - | - | -
YOR176W_subunit_export_m: export YOR176W subunit from m | YOR176W_subunit [mitochondrion] => YOR176W_subunit [cytoplasm] | several | - | - | -
YOR190W_co_translation_TC_sec_SPC_complex: YOR190W Signal peptidase | H2O [cytoplasm] + YOR190W_translocate_3 [cytoplasm] => YOR190W [endoplasmic reticulum] + YOR190W_sp [endoplasmic reticulum] | several | - | - | -
YOR190W_export_sp_to_c: YOR190W_export sp to cytosol | YOR190W_sp [endoplasmic reticulum] => YOR190W_sp [cytoplasm] | several | - | - | -
YOR190W_ERADL_sec_Sbh1p_Sss1p_Ssh1p_Cdc48p_Ubx2p_Ufd1p_Npl4p_complex: YOR190W_M9_Survaliancecplx formation of misfoled protein_Yos9p_Hrd1p_Hrd3p | 8 Ubiquitin_for_Transfer [cytoplasm] + YOR190W_M9_misf_G5 [endoplasmic reticulum] => 8 Ubiquitin [cytoplasm] + YOR190W_M9_misf_G6 [cytoplasm] | several | - | - | -
YOR190W_ERAD7A_sec_Dsk2p_Rad23p_Png1p_Uba1p_complex: YOR190W M9 ERAD sec Dsk2p Rad23p Png1p Uba1p complex | YOR190W_M9_misf_G6 [cytoplasm] => 2 N-acetyl-alpha-D-glucosamine 1-phosphate [cytoplasm] + 7 D-mannose [endoplasmic reticulum] + YOR190W_misfolding [cytoplasm] | several | - | - | -
YOR190W_COPII_ERGL_sec_Sec13p_Sec31p_Sec16p_Sed4p_Sec5p_Sec17p_complex: YOR190W_M8_COPII_common_ERGLA_Sec12p_Sar1p_Sec23p_Sec24p_Erv29p COPII formation | YOR190W_M8_COP_coated [endoplasmic reticulum] => YOR190W_M8_COP_coated [cytoplasm] | several | - | - | -
YOR190W_COPII_ERGL_sec_Ypt1p_Uso1p_bug1p_Bet3p_Bet5p_Trs20p_Trs23p_Trs31p_Trs33p_complex: YOR190W_M8_COPII_common_ERGLA_Ypt1p_Uso1p_bug1p_Bet3p_Bet5p_Trs20p_Trs23p_Trs31p_Trs33p COPII fusion | H2O [cytoplasm] + GTP [cytoplasm] + YOR190W_M8_COP_coated [cytoplasm] => H+ [cytoplasm] + phosphate [cytoplasm] + GDP [cytoplasm] + YOR190W_M8 [Golgi] | several | - | - | -
YOR190W_HDSVI_sec_Arf1p_Pep12p_Swa2p_Chc1p_Clc1p_Apl4p_Apl2p_Apm1p_Aps1p_complex: YOR190W M8 GNG G4 mature HDSVI Arf1p Pep12p Swa2p Chc1p Clc1p Apl4p Apl2p Apm1p Aps1p | H2O [cytoplasm] + GTP [cytoplasm] + YOR190W_M8_GNG_G4_mature [Golgi] => H+ [cytoplasm] + phosphate [cytoplasm] + GDP [cytoplasm] + YOR190W_M8_GNG_G4_mature [cell envelope] | several | - | - | -
YOR190W_HDSVII_sec_Vps1p_Chc1p_Clc1p_complex: YOR190W M8 GNG G4 mature HDSVII Vps1p Chc1p Clc1p | H2O [cytoplasm] + GTP [cytoplasm] + YOR190W_M8_GNG_G4_mature [cell envelope] => H+ [cytoplasm] + phosphate [cytoplasm] + GDP [cytoplasm] + YOR190W_folding [extracellular] | several | - | - | -
r_0370_5_complex_formation | YOR190W_folding [extracellular] => r_0370_5_complex [cytoplasm] | several | - | - | -
YOR192C_Post_translation_PSTA_sec_BIP_NEFS_complex | 15 H2O [cytoplasm] + 15 ATP [cytoplasm] + YOR192C_translocate_3 [cytoplasm] => 15 H+ [cytoplasm] + 15 phosphate [cytoplasm] + 15 ADP [cytoplasm] + YOR192C [endoplasmic reticulum] | several | - | - | -
YOR192C_ERADL_sec_Sbh1p_Sss1p_Ssh1p_Cdc48p_Ubx2p_Ufd1p_Npl4p_complex: YOR192C_Survaliancecplx formation of misfoled protein_Yos9p_Hrd1p_Hrd3p | 8 Ubiquitin_for_Transfer [cytoplasm] + YOR192C_misf_G5 [endoplasmic reticulum] => 8 Ubiquitin [cytoplasm] + YOR192C_misf_G6 [cytoplasm] | several | - | - | -
YOR192C_COPII_ERGL_sec_Sec13p_Sec31p_Sec16p_Sed4p_Sec5p_Sec17p_complex: YOR192C_COPII_common_ERGLA_Sec12p_Sar1p_Sec23p_Sec24p_Erv29p COPII formation | YOR192C_COP_coated [endoplasmic reticulum] => YOR192C_COP_coated [cytoplasm] | several | - | - | -
YOR192C_COPII_ERGL_sec_Ypt1p_Uso1p_bug1p_Bet3p_Bet5p_Trs20p_Trs23p_Trs31p_Trs33p_complex: YOR192C_COPII_common_ERGLA_Ypt1p_Uso1p_bug1p_Bet3p_Bet5p_Trs20p_Trs23p_Trs31p_Trs33p COPII fusion | H2O [cytoplasm] + GTP [cytoplasm] + YOR192C_COP_coated [cytoplasm] => H+ [cytoplasm] + phosphate [cytoplasm] + GDP [cytoplasm] + YOR192C [Golgi] | several | - | - | -
YOR192C_LDSV_sec_Arf1p_Sec3p_Sec5p_Sec6p_Sec8p_Sec10p_Sec15p_Exo70p_Exo84p_Sec4p_Chc1p_Clc1p_complex: YOR192C mature LDSV Arf1p Sec3p Sec5p Sec6p Sec8p Sec10p Sec15p Exo70p Exo84p Sec4p Chc1p Clc1p | H2O [cytoplasm] + GTP [cytoplasm] + YOR192C_mature [Golgi] => H+ [cytoplasm] + phosphate [cytoplasm] + GDP [cytoplasm] + YOR192C_folding [cell envelope] | several | - | - | -
r_1270_3_complex_formation | YOR192C_folding [cell envelope] => r_1270_3_complex [cytoplasm] | several | - | - | -
YOR196C_importing_m: Importing YOR196C into m | YOR196C_peptide [cytoplasm] => YOR196C_peptide [mitochondrion] | several | - | - | -
YOR196C_subunit_export_m: export YOR196C subunit from m | YOR196C_subunit [mitochondrion] => YOR196C_subunit [cytoplasm] | several | - | - | -
YOR221C_importing_m: Importing YOR221C into m | YOR221C_peptide [cytoplasm] => YOR221C_peptide [mitochondrion] | several | - | - | -
YOR221C_subunit_export_m: export YOR221C subunit from m | YOR221C_subunit [mitochondrion] => YOR221C_subunit [cytoplasm] | several | - | - | -
YOR222W_importing_m: Importing YOR222W into m | YOR222W_peptide [cytoplasm] => YOR222W_peptide [mitochondrion] | several | - | - | -
YOR222W_subunit_export_m: export YOR222W subunit from m | YOR222W_subunit [mitochondrion] => YOR222W_subunit [cytoplasm] | several | - | - | -
YOR226C_importing_m: Importing YOR226C into m | YOR226C_peptide [cytoplasm] => YOR226C_peptide [mitochondrion] | several | - | - | -
YOR226C_subunit_export_m: export YOR226C subunit from m | YOR226C_subunit [mitochondrion] => YOR226C_subunit [cytoplasm] | several | - | - | -
YOR241W_importing_m: Importing YOR241W into m | YOR241W_peptide [cytoplasm] => YOR241W_peptide [mitochondrion] | several | - | - | -
YOR241W_subunit_export_m: export YOR241W subunit from m | YOR241W_subunit [mitochondrion] => YOR241W_subunit [cytoplasm] | several | - | - | -
YOR245C_Post_translation_PSTA_sec_BIP_NEFS_complex | 10 H2O [cytoplasm] + 10 ATP [cytoplasm] + YOR245C_translocate_3 [cytoplasm] => 10 H+ [cytoplasm] + 10 phosphate [cytoplasm] + 10 ADP [cytoplasm] + YOR245C [endoplasmic reticulum] | several | - | - | -
YOR245C_ERADM_sec_Sbh1p_Sss1p_Ssh1p_Cdc48p_Ubx2p_Ufd1p_Npl4p_complex | 8 Ubiquitin_for_Transfer [cytoplasm] + YOR245C_misf_G5 [endoplasmic reticulum] => 8 Ubiquitin [cytoplasm] + YOR245C_misf_G6 [cytoplasm] | several | - | - | -
YOR245C_COPII_ERGL_sec_Sec13p_Sec31p_Sec16p_Sed4p_Sec5p_Sec17p_complex: YOR245C_COPII_common_ERGLA_Sec12p_Sar1p_Sec23p_Sec24p_Erv29p COPII formation | YOR245C_COP_coated [endoplasmic reticulum] => YOR245C_COP_coated [cytoplasm] | several | - | - | -
YOR245C_COPII_ERGL_sec_Ypt1p_Uso1p_bug1p_Bet3p_Bet5p_Trs20p_Trs23p_Trs31p_Trs33p_complex: YOR245C_COPII_common_ERGLA_Ypt1p_Uso1p_bug1p_Bet3p_Bet5p_Trs20p_Trs23p_Trs31p_Trs33p COPII fusion | H2O [cytoplasm] + GTP [cytoplasm] + YOR245C_COP_coated [cytoplasm] => H+ [cytoplasm] + phosphate [cytoplasm] + GDP [cytoplasm] + YOR245C [Golgi] | several | - | - | -
YOR245C_GLER_COPI_formation_sec_Arf1p_Gea1p_Gea2p_Rer1p_Erd2p_Cop1p_Sec26p_Sec27p_Sec21p_Ret2p_Sec28p_Ret3p_complex: YOR245C mature GLER COPI formation Arf1p Gea1p Gea2p Rer1p Erd2p Cop1p Sec26p Sec27p Sec21p Ret2p Sec28p Ret3p | 2 H2O [cytoplasm] + 2 GTP [cytoplasm] + YOR245C_mature [Golgi] => 2 H+ [cytoplasm] + 2 phosphate [cytoplasm] + 2 GDP [cytoplasm] + YOR245C_mature_COPI_G1 [cytoplasm] | several | - | - | -
YOR245C_GLER_COPI_uncoating_and_fission_sec_Rer1p_Ret2p_Cop1p_Sec27p_Sec21p_Bet1p_complex: YOR245C mature GLER COPI uncoating and fission Rer1p Ret2p Cop1p Sec27p Sec21p Bet1p | YOR245C_mature_COPI_G1 [cytoplasm] => YOR245C_mature [endoplasmic reticulum] | several | - | - | -
YOR245C_GLER3_Final_demand: YOR245C_mature_GLER3_final demand | YOR245C_mature [endoplasmic reticulum] => YOR245C_folding [endoplasmic reticulum membrane] | several | - | - | -
r_2368_3_complex_formation | YOR245C_folding [endoplasmic reticulum membrane] => r_2368_3_complex [cytoplasm] | several | - | - | -
r_2369_3_complex_formation | YOR245C_folding [endoplasmic reticulum membrane] => r_2369_3_complex [cytoplasm] | several | - | - | -
r_2370_3_complex_formation | YOR245C_folding [endoplasmic reticulum membrane] => r_2370_3_complex [cytoplasm] | several | - | - | -
r_2371_3_complex_formation | YOR245C_folding [endoplasmic reticulum membrane] => r_2371_3_complex [cytoplasm] | several | - | - | -
r_2372_3_complex_formation | YOR245C_folding [endoplasmic reticulum membrane] => r_2372_3_complex [cytoplasm] | several | - | - | -
r_2373_3_complex_formation | YOR245C_folding [endoplasmic reticulum membrane] => r_2373_3_complex [cytoplasm] | several | - | - | -
r_2374_3_complex_formation | YOR245C_folding [endoplasmic reticulum membrane] => r_2374_3_complex [cytoplasm] | several | - | - | -
r_2375_3_complex_formation | YOR245C_folding [endoplasmic reticulum membrane] => r_2375_3_complex [cytoplasm] | several | - | - | -
r_2376_3_complex_formation | YOR245C_folding [endoplasmic reticulum membrane] => r_2376_3_complex [cytoplasm] | several | - | - | -
r_2377_3_complex_formation | YOR245C_folding [endoplasmic reticulum membrane] => r_2377_3_complex [cytoplasm] | several | - | - | -
r_2378_3_complex_formation | YOR245C_folding [endoplasmic reticulum membrane] => r_2378_3_complex [cytoplasm] | several | - | - | -
r_2379_3_complex_formation | YOR245C_folding [endoplasmic reticulum membrane] => r_2379_3_complex [cytoplasm] | several | - | - | -
r_2380_3_complex_formation | YOR245C_folding [endoplasmic reticulum membrane] => r_2380_3_complex [cytoplasm] | several | - | - | -
r_2381_3_complex_formation | YOR245C_folding [endoplasmic reticulum membrane] => r_2381_3_complex [cytoplasm] | several | - | - | -
r_2382_3_complex_formation | YOR245C_folding [endoplasmic reticulum membrane] => r_2382_3_complex [cytoplasm] | several | - | - | -
r_2383_3_complex_formation | YOR245C_folding [endoplasmic reticulum membrane] => r_2383_3_complex [cytoplasm] | several | - | - | -
r_2384_3_complex_formation | YOR245C_folding [endoplasmic reticulum membrane] => r_2384_3_complex [cytoplasm] | several | - | - | -
r_2385_3_complex_formation | YOR245C_folding [endoplasmic reticulum membrane] => r_2385_3_complex [cytoplasm] | several | - | - | -
r_2386_3_complex_formation | YOR245C_folding [endoplasmic reticulum membrane] => r_2386_3_complex [cytoplasm] | several | - | - | -
r_2387_3_complex_formation | YOR245C_folding [endoplasmic reticulum membrane] => r_2387_3_complex [cytoplasm] | several | - | - | -
r_2388_3_complex_formation | YOR245C_folding [endoplasmic reticulum membrane] => r_2388_3_complex [cytoplasm] | several | - | - | -
r_2389_3_complex_formation | YOR245C_folding [endoplasmic reticulum membrane] => r_2389_3_complex [cytoplasm] | several | - | - | -
r_2390_3_complex_formation | YOR245C_folding [endoplasmic reticulum membrane] => r_2390_3_complex [cytoplasm] | several | - | - | -
r_2391_3_complex_formation | YOR245C_folding [endoplasmic reticulum membrane] => r_2391_3_complex [cytoplasm] | several | - | - | -
r_2392_3_complex_formation | YOR245C_folding [endoplasmic reticulum membrane] => r_2392_3_complex [cytoplasm] | several | - | - | -
r_2393_3_complex_formation | YOR245C_folding [endoplasmic reticulum membrane] => r_2393_3_complex [cytoplasm] | several | - | - | -
r_2394_3_complex_formation | YOR245C_folding [endoplasmic reticulum membrane] => r_2394_3_complex [cytoplasm] | several | - | - | -
r_2395_3_complex_formation | YOR245C_folding [endoplasmic reticulum membrane] => r_2395_3_complex [cytoplasm] | several | - | - | -
r_2396_3_complex_formation | YOR245C_folding [endoplasmic reticulum membrane] => r_2396_3_complex [cytoplasm] | several | - | - | -
r_2397_3_complex_formation | YOR245C_folding [endoplasmic reticulum membrane] => r_2397_3_complex [cytoplasm] | several | - | - | -
r_2398_3_complex_formation | YOR245C_folding [endoplasmic reticulum membrane] => r_2398_3_complex [cytoplasm] | several | - | - | -
r_2399_3_complex_formation | YOR245C_folding [endoplasmic reticulum membrane] => r_2399_3_complex [cytoplasm] | several | - | - | -
r_2400_complex_formation | YOR245C_folding [endoplasmic reticulum membrane] => r_2400_complex [cytoplasm] | several | - | - | -
r_2401_complex_formation | YOR245C_folding [endoplasmic reticulum membrane] => r_2401_complex [cytoplasm] | several | - | - | -
r_2402_complex_formation | YOR245C_folding [endoplasmic reticulum membrane] => r_2402_complex [cytoplasm] | several | - | - | -
r_2403_complex_formation | YOR245C_folding [endoplasmic reticulum membrane] => r_2403_complex [cytoplasm] | several | - | - | -
r_2404_complex_formation | YOR245C_folding [endoplasmic reticulum membrane] => r_2404_complex [cytoplasm] | several | - | - | -
r_2405_complex_formation | YOR245C_folding [endoplasmic reticulum membrane] => r_2405_complex [cytoplasm] | several | - | - | -
r_2406_complex_formation | YOR245C_folding [endoplasmic reticulum membrane] => r_2406_complex [cytoplasm] | several | - | - | -
r_2407_complex_formation | YOR245C_folding [endoplasmic reticulum membrane] => r_2407_complex [cytoplasm] | several | - | - | -
r_2408_complex_formation | YOR245C_folding [endoplasmic reticulum membrane] => r_2408_complex [cytoplasm] | several | - | - | -
r_2409_complex_formation | YOR245C_folding [endoplasmic reticulum membrane] => r_2409_complex [cytoplasm] | several | - | - | -
r_2410_complex_formation | YOR245C_folding [endoplasmic reticulum membrane] => r_2410_complex [cytoplasm] | several | - | - | -
r_2411_complex_formation | YOR245C_folding [endoplasmic reticulum membrane] => r_2411_complex [cytoplasm] | several | - | - | -
r_2412_complex_formation | YOR245C_folding [endoplasmic reticulum membrane] => r_2412_complex [cytoplasm] | several | - | - | -
r_2413_complex_formation | YOR245C_folding [endoplasmic reticulum membrane] => r_2413_complex [cytoplasm] | several | - | - | -
r_2414_complex_formation | YOR245C_folding [endoplasmic reticulum membrane] => r_2414_complex [cytoplasm] | several | - | - | -
r_2415_complex_formation | YOR245C_folding [endoplasmic reticulum membrane] => r_2415_complex [cytoplasm] | several | - | - | -
r_2416_complex_formation | YOR245C_folding [endoplasmic reticulum membrane] => r_2416_complex [cytoplasm] | several | - | - | -
r_2417_complex_formation | YOR245C_folding [endoplasmic reticulum membrane] => r_2417_complex [cytoplasm] | several | - | - | -
YOR270C_Post_translation_PSTA_sec_BIP_NEFS_complex | 21 H2O [cytoplasm] + 21 ATP [cytoplasm] + YOR270C_translocate_3 [cytoplasm] => 21 H+ [cytoplasm] + 21 phosphate [cytoplasm] + 21 ADP [cytoplasm] + YOR270C [endoplasmic reticulum] | several | - | - | -
YOR270C_ERADL_sec_Sbh1p_Sss1p_Ssh1p_Cdc48p_Ubx2p_Ufd1p_Npl4p_complex: YOR270C_Survaliancecplx formation of misfoled protein_Yos9p_Hrd1p_Hrd3p | 8 Ubiquitin_for_Transfer [cytoplasm] + YOR270C_misf_G5 [endoplasmic reticulum] => 8 Ubiquitin [cytoplasm] + YOR270C_misf_G6 [cytoplasm] | several | - | - | -
YOR270C_COPII_ERGL_sec_Sec13p_Sec31p_Sec16p_Sed4p_Sec5p_Sec17p_complex: YOR270C_COPII_common_ERGLA_Sec12p_Sar1p_Sec23p_Sec24p_Erv29p COPII formation | YOR270C_COP_coated [endoplasmic reticulum] => YOR270C_COP_coated [cytoplasm] | several | - | - | -
YOR270C_COPII_ERGL_sec_Ypt1p_Uso1p_bug1p_Bet3p_Bet5p_Trs20p_Trs23p_Trs31p_Trs33p_complex: YOR270C_COPII_common_ERGLA_Ypt1p_Uso1p_bug1p_Bet3p_Bet5p_Trs20p_Trs23p_Trs31p_Trs33p COPII fusion | H2O [cytoplasm] + GTP [cytoplasm] + YOR270C_COP_coated [cytoplasm] => H+ [cytoplasm] + phosphate [cytoplasm] + GDP [cytoplasm] + YOR270C [Golgi] | several | - | - | -
YOR270C_ALPtransport_sec_Apl6p_Aps3p_Apm3p_Apl5p_Vam3p_Clc1p_Chc1p_Arf1p_Swa2p_Vps1p_complex: YOR270C_mature_Direct vacuol transit pathway_Apl6p_Aps3p_Apm3p_Apl5p_Vam3p_Clc1p_Chc1p_Arf1p_Swa2p_Vps1p | 4 H2O [cytoplasm] + 4 GTP [cytoplasm] + YOR270C_mature [Golgi] => 4 H+ [cytoplasm] + 4 phosphate [cytoplasm] + 4 GDP [cytoplasm] + YOR270C_folding [vacuolar membrane] | several | - | - | -
YOR273C_Post_translation_PSTA_sec_BIP_NEFS_complex | 17 H2O [cytoplasm] + 17 ATP [cytoplasm] + YOR273C_translocate_3 [cytoplasm] => 17 H+ [cytoplasm] + 17 phosphate [cytoplasm] + 17 ADP [cytoplasm] + YOR273C [endoplasmic reticulum] | several | - | - | -
YOR273C_ERADL_sec_Sbh1p_Sss1p_Ssh1p_Cdc48p_Ubx2p_Ufd1p_Npl4p_complex: YOR273C_Survaliancecplx formation of misfoled protein_Yos9p_Hrd1p_Hrd3p | 8 Ubiquitin_for_Transfer [cytoplasm] + YOR273C_misf_G5 [endoplasmic reticulum] => 8 Ubiquitin [cytoplasm] + YOR273C_misf_G6 [cytoplasm] | several | - | - | -
YOR273C_COPII_ERGL_sec_Sec13p_Sec31p_Sec16p_Sed4p_Sec5p_Sec17p_complex: YOR273C_COPII_common_ERGLA_Sec12p_Sar1p_Sec23p_Sec24p_Erv29p COPII formation | YOR273C_COP_coated [endoplasmic reticulum] => YOR273C_COP_coated [cytoplasm] | several | - | - | -
YOR273C_COPII_ERGL_sec_Ypt1p_Uso1p_bug1p_Bet3p_Bet5p_Trs20p_Trs23p_Trs31p_Trs33p_complex: YOR273C_COPII_common_ERGLA_Ypt1p_Uso1p_bug1p_Bet3p_Bet5p_Trs20p_Trs23p_Trs31p_Trs33p COPII fusion | H2O [cytoplasm] + GTP [cytoplasm] + YOR273C_COP_coated [cytoplasm] => H+ [cytoplasm] + phosphate [cytoplasm] + GDP [cytoplasm] + YOR273C [Golgi] | several | - | - | -